One subsystem of GCF_900478325.1 (allons42/eBiota), a genome-scale metabolic model of an organism or community that the file does not name: 3 reactions and 1 gene.
The model file names no subsystems; reactions are grouped by the subsystem or pathway that their identifiers have in BiGG, VMH, KEGG or MetaCyc, so a group may be only a fragment of its pathway.

1. Nicotinamide ribonucleotide phosphohydrolase, EC 3.1.3.5
   H2O + NMN → Phosphate + N Ribosylnicotinamide C11H15N2O5  (cytosol)
   Genes: WP_011272437.1

2. Nucleotide phosphatase, EC 2.4.2.1
   H+ + Nicotinate + Alpha-D-Ribose 1-phosphate → Phosphate + Nicotinate D-ribonucleoside  (cytosol)

3. Nicotinate D-ribonucleotide synthase (ATP), EC 2.7.1.173
   ATP + Nicotinate D-ribonucleoside → ADP + H+ + Nicotinate D-ribonucleotide  (cytosol)
   Genes: WP_011272437.1

Subsystem: NAD Metabolism